One subsystem of AGORA2 Escherichia coli KTE66, a genome-scale metabolic model of Escherichia coli KTE66, version 2.01: 27 reactions and 32 genes.

reaction | equation | compartment | EC | gene rule | PMID
1,4-beta-D-Glucan glucohydrolase | cellobiose + H2O => 2 D-glucose | cytosol | 3.2.1.21 | WP_000871512.1 | -
beta-glucosidase (methyl-alpha-D-glucoside) | H2O + alpha-Methyl-D-glucoside <=> D-glucose + methanol | cytosol | 3.2.1.21 | WP_000871512.1 | -
beta-glucosidase | H2O + beta-Methylglucoside <=> D-glucose + methanol | cytosol | 3.2.1.21 | WP_000871512.1 | -
Maltose phosphorylase | Maltose + phosphate <=> beta D-Glucose 1-phosphate + D-glucose | cytosol | 2.4.1.8 | A1U5_RS15445 and A1U5_RS15445 | -
alpha,alpha-Trehalose:orthophosphate beta-D-glucosyltransferase | phosphate + Trehalose <=> beta D-Glucose 1-phosphate + D-glucose | cytosol | 2.4.1.64 | A1U5_RS15445 and A1U5_RS15445 | -
Sucrose:sucrose 1F-beta-D-fructosyltransferase | 2 Sucrose <=> 1F-beta-D-Fructosylsucrose + D-glucose | cytosol | - | A1U5_RS17235 or WP_001305916.1 | -
beta-glucoside kinase, cellobiose kinase | ATP + cellobiose => 6-Phospho-beta-D-glucosyl-(1,4)-D-glucose + ADP + H+ | cytosol | - | A1U5_RS16420 or WP_001116590.1 | -
glycogen synthase (ADPGlc) | ADP alpha-D-glucoside(2-) => ADP + Glycogen + H+ | cytosol | 2.4.1.21 | A1U5_RS03655 | -
glycogen phosphorylase | Glycogen + phosphate => D-Glucose 1-phosphate | cytosol | - | (WP_000081881.1 or A1U5_RS03740) or (A1U5_RS03660 or WP_000993440.1) | -
3 phospho D glyceroyl phosphate alpha D glucose 1 phosphate 6 phosphotransferase | 3-Phospho-D-glyceroyl phosphate + D-Glucose 1-phosphate => 3-Phospho-D-glycerate + Alpha-D-Glucose 1,6-bisphosphate | cytosol | - | A1U5_RS01190 | -
D Glucose 1 phosphate D glucose 1 phosphate 6 phosphotransferase irreversible | 2 D-Glucose 1-phosphate + H+ => Alpha-D-Glucose 1,6-bisphosphate + D-glucose | cytosol | - | WP_001296796.1 | -
Maltodextrin phosphorylase (maltopentaose) | maltopentaose + phosphate <=> D-Glucose 1-phosphate + Maltotetraose | cytosol | 2.4.1.1 | WP_000081881.1 or A1U5_RS03740 | -
Maltodextrin phosphorylase (maltohexaose) | Maltohexaose + phosphate <=> D-Glucose 1-phosphate + maltopentaose | cytosol | 2.4.1.1 | WP_000081881.1 or A1U5_RS03740 | -
Maltodextrin phosphorylase (maltoheptaose) | maltoheptaose + phosphate <=> D-Glucose 1-phosphate + Maltohexaose | cytosol | 2.4.1.1 | A1U5_RS03740 or WP_000081881.1 | -
Amylomaltase (maltohexaose) | Maltose + Maltohexaose => D-glucose + maltoheptaose | cytosol | 2.4.1.25 | A1U5_RS03745 | -
Amylomaltase (maltopentaose) | Maltose + maltopentaose => D-glucose + Maltohexaose | cytosol | 2.4.1.25 | A1U5_RS03745 | -
Amylomaltase (maltotetraose) | Maltose + Maltotetraose => D-glucose + maltopentaose | cytosol | 2.4.1.25 | A1U5_RS03745 | -
maltose-6-phosphate hydrolase | H2O + Maltose 6-phosphate => D-Glucose 6-phosphate + D-glucose | cytosol | 3.2.1.122 | A1U5_RS02325 | -
alpha,alpha-trehalose-phosphate synthase (UDP-forming) | D-Glucose 6-phosphate + UDPglucose => H+ + alpha,alpha-Trehalose 6-phosphate + UDP | cytosol | 2.4.1.15 | A1U5_RS12625 | -
trehalose-6-phosphate hydrolase | H2O + alpha,alpha-Trehalose 6-phosphate => D-Glucose 6-phosphate + D-glucose | cytosol | 3.2.1.93 | A1U5_RS22560 | -
trehalose-phosphatase | H2O + alpha,alpha-Trehalose 6-phosphate => phosphate + Trehalose | cytosol | 3.1.3.12 | A1U5_RS12620 | -
maltose trehalose isomerase | Trehalose <=> Maltose | cytosol | 5.4.99.16 | WP_001559763.1 or A1U5_RS06910 | -
Amylomaltase (maltotriose) | Maltose + maltotriose => D-glucose + Maltotetraose | cytosol | 2.4.1.25 | A1U5_RS03745 | -
Alpha-Glucosidase | H2O + Maltose => 2 D-glucose | cytosol | 3.2.1.20 | (WP_001559972.1 or WP_001560207.1) or A1U5_RS19900 | -
maltose O-acetyltransferase | Acetyl-CoA + Maltose <=> Acetyl-maltose + CoA | cytosol | 2.3.1.79 | A1U5_RS19615 or WP_001558722.1 | -
Alpha, Alpha-Trehalase | H2O + Trehalose => 2 D-glucose | cytosol | 3.2.1.28 | (A1U5_RS16060 or WP_001558985.1 or WP_000934216.1) or A1U5_RS03180 or (WP_001559173.1 or A1U5_RS14025) | -
UDPglucose Pyrophosphohydrolase | H2O + UDPglucose => D-Glucose 1-phosphate + 2 H+ + UMP | cytosol | 3.6.1.45, 3.6.1.8, 3.6.1.9 | A1U5_RS19510 | -

Subsystem: Starch and sucrose metabolism